LNT-DEGRADATION in an organism or community that the file does not name
Subsystem of miBC2022_Pumilibacter_muris_CLA_AA_M08-draft (thh32/MiMiC2), a genome-scale metabolic model of an organism or community that the file does not name. It holds 13 reactions and 4 genes.

1. ATP phosphohydrolase (disaccharide-importing) (rxn05598_c0), EC 3.6.3.18, 7.5.2.2
   H2O [cytosol] + ATP [cytosol] + LACT [extracellular space] => H+ [cytosol] + ADP [cytosol] + Phosphate [cytosol] + LACT [cytosol]
   Genes: NODE_1_length_542186_cov_348.989008_58261_59385 or NODE_5_length_212698_cov_356.816241_20011_18896

2. Lactose galactohydrolase (rxn00816_c0), EC 3.2.1.23
   H2O + LACT => D-Glucose + Galactose  (cytosol)
   Genes: NODE_2_length_407529_cov_358.911617_150281_148557
   KEGG R01100, R06114; MetaNetX MNXR101000

3. Lactose galactohydrolase (rxn15230_c0), EC 3.2.1.23
   H2O + LACT => Galactose + ALPHA-D-GLUCOSE  (cytosol)
   Genes: NODE_2_length_407529_cov_358.911617_150281_148557

4. Lactose galactohydrolase (rxn15582_c0), EC 3.2.1.108
   H2O + LACT => beta D-Galactose + ALPHA-D-GLUCOSE  (cytosol)
   Genes: NODE_2_length_407529_cov_358.911617_150281_148557

5. Lactase (rxn15588_c0), EC 3.2.1.108
   H2O + LACT => beta-D-Glucose + beta D-Galactose  (cytosol)
   Genes: NODE_2_length_407529_cov_358.911617_150281_148557

6. ATP phosphohydrolase (disaccharide-importing) (rxn05608_c0), EC 7.5.2.1, 3.6.3.19
   H2O [cytosol] + ATP [cytosol] + Amylotriose [extracellular space] => H+ [cytosol] + ADP [cytosol] + Phosphate [cytosol] + Amylotriose [cytosol]
   Genes: NODE_1_length_542186_cov_348.989008_58261_59385 or NODE_5_length_212698_cov_356.816241_20011_18902
   MetaNetX MNXR101358

7. ATP phosphohydrolase (disaccharide-importing) (rxn10173_c0), EC 3.6.3.18, 7.5.2.2
   H2O [cytosol] + ATP [cytosol] + Maltotetraose [extracellular space] => H+ [cytosol] + ADP [cytosol] + Phosphate [cytosol] + Maltotetraose [cytosol]
   Genes: NODE_1_length_542186_cov_348.989008_58261_59385 or NODE_5_length_212698_cov_356.816241_20011_18896
   MetaNetX MNXR101360

8. ATP phosphohydrolase (disaccharide-importing) (rxn10833_c0), EC 3.6.3.18, 7.5.2.2
   H2O [cytosol] + ATP [cytosol] + Maltoheptaose [extracellular space] => H+ [cytosol] + ADP [cytosol] + Phosphate [cytosol] + Maltoheptaose [cytosol]
   Genes: NODE_1_length_542186_cov_348.989008_58261_59385 or NODE_5_length_212698_cov_356.816241_20011_18896

9. ATP phosphohydrolase (disaccharide-importing) (rxn10839_c0), EC 3.6.3.18, 7.5.2.2
   H2O [cytosol] + ATP [cytosol] + TRHL [extracellular space] => H+ [cytosol] + ADP [cytosol] + Phosphate [cytosol] + TRHL [cytosol]
   Genes: NODE_1_length_542186_cov_348.989008_58261_59385 or NODE_5_length_212698_cov_356.816241_20011_18896

10. ATP phosphohydrolase (lbeta-lactose importing) (rxn90005_c0), EC 3.6.3.18, 7.5.2.2
   H2O [cytosol] + ATP [cytosol] + beta-Lactose [extracellular space] => H+ [cytosol] + ADP [cytosol] + Phosphate [cytosol] + beta-Lactose [cytosol]
   Genes: NODE_1_length_542186_cov_348.989008_58261_59385 or NODE_5_length_212698_cov_356.816241_20011_18896

11. Lactose galactohydrolase (rxn15136_c0), EC 3.2.1.108
   H2O + beta-Lactose => beta-D-Glucose + beta D-Galactose  (cytosol)
   Genes: NODE_2_length_407529_cov_358.911617_150281_148557

12. Lactose galactohydrolase (rxn35560_c0), EC 3.2.1.108
   H2O + beta-Lactose => beta D-Galactose + ALPHA-D-GLUCOSE  (cytosol)
   Genes: NODE_2_length_407529_cov_358.911617_150281_148557

13. Lacto-N-biose ABC transporter (rxn90009_c0), EC 3.6.3.18, 7.5.2.2
   H2O [cytosol] + ATP [cytosol] + Lacto-N-biose [extracellular space] => H+ [cytosol] + ADP [cytosol] + Phosphate [cytosol] + Lacto-N-biose [cytosol]
   Genes: NODE_1_length_542186_cov_348.989008_58261_59385 or NODE_5_length_212698_cov_356.816241_20011_18896